bin_48 (msysbio/microbetag): Streptomycin biosynthesis
Organism: an organism or community that the file does not name
6 reactions and 6 genes.
The model file names no subsystems; reactions are grouped by the subsystem or pathway that their identifiers have in BiGG, VMH, KEGG or MetaCyc, so a group may be only a fragment of its pathway.

1. dTTP:alpha-D-glucose-1-phosphate thymidylyltransferase (rxn01675_c0), EC 2.7.7.24
   Glucose-1-phosphate + TTP -> PPi + dTDPglucose  (cytosol)
   Genes: bin_48.peg.2139

2. dTDPglucose 4,6-hydro-lyase (rxn01997_c0), EC 4.2.1.46
   dTDPglucose -> H2O + dTDP-4-oxo-6-deoxy-D-glucose  (cytosol)
   Genes: bin_48.peg.2138

3. dTDP-4-dehydro-6-deoxy-D-glucose 3,5-epimerase (rxn02000_c0), EC 5.1.3.13
   dTDP-4-oxo-6-deoxy-D-glucose <-> dTDP-4-oxo-L-rhamnose  (cytosol)
   Genes: bin_48.peg.2140

4. dTDP-6-deoxy-L-mannose:NADP+ 4-oxidoreductase (rxn02003_c0), EC 1.1.1.133
   dTDP-rhamnose + NADP <-> NADPH + H+ + dTDP-4-oxo-L-rhamnose  (cytosol)
   Genes: bin_48.peg.2141

5. 1D-myo-Inositol 3-phosphate phosphohydrolase (rxn00883_c0), EC 3.1.3.25
   Inositol 3-phosphate + H2O -> Phosphate + L-Inositol  (cytosol)
   Genes: bin_48.peg.784

6. ATP:D-glucose 6-phosphotransferase (rxn00216_c0), EC 2.7.1.1, 2.7.1.2
   ATP + D-Glucose -> ADP + H+ + D-glucose-6-phosphate  (cytosol)
   Genes: bin_48.peg.2295